Cardiolipin Biosynthesis CL(i-15:0/18:0/i-22:0/25:0) (SMP0240485, PW242235)

Organism: Homo sapiens
Category: Metabolite Pathway / Metabolic

Reactions among these elements:
1. Dihydroxyacetone phosphate + NADH => Glycerol 3-phosphate + NAD; enzyme: Glycerol-3-phosphate dehydrogenase [NAD(+)], cytoplasmic (GPD1)
2. Isopentadecanoyl-CoA + Glycerol 3-phosphate => Coenzyme A + LysoPA(i-15:0/0:0); enzyme: Glycerol-3-phosphate acyltransferase

Proteins:
Glycerol-3-phosphate dehydrogenase [NAD(+)], cytoplasmic (GPD1, P21695); 1-Acyl-sn-glycerol-3-phosphate acyltransferase epsilon (AGPAT5, Q9NUQ2); Phosphatidate cytidylyltransferase 2 (CDS2, O95674); CDP-diacylglycerol--glycerol-3-phosphate 3-phosphatidyltransferase, mitochondrial (PGS1, Q32NB8); Phosphatidylglycerophosphatase and protein-tyrosine phosphatase 1 (PTPMT1, Q8WUK0); Cardiolipin synthase (CRLS1, Q9UJA2); Glycerol-3-phosphate acyltransferase

Genes in the diagram:
GPAM

Metabolites:
Coenzyme A; Cytidine monophosphate; Cytidine triphosphate; Dihydroxyacetone phosphate; Glycerol 3-phosphate; Hydrogen Ion; Isopentadecanoyl-CoA; LysoPA(i-15:0/0:0); NAD; NADH; PA(i-15:0/18:0); PG(16:0/16:0); Phosphate; Pyrophosphate; Stearoyl-CoA; Water

Description:
Cardiolipin (CL) is an important component of the inner mitochondrial membrane where it constitutes about 20% of the total lipid composition. It is essential for the optimal function of numerous enzymes that are involved in mitochondrial energy metabolism (Wikipedia). Cardiolipin biosynthesis occurs mainly in the mitochondria, but there also exists an alternative synthesis route for CDP-diacylglycerol that takes place in the endoplasmic reticulum. This second route may supplement this pathway. All membrane-localized enzymes are coloured dark green in the image. First, dihydroxyacetone phosphate (or glycerone phosphate) from glycolysis is used by the cytosolic enzyme glycerol-3-phosphate dehydrogenase [NAD(+)] to synthesize sn-glycerol 3-phosphate. Second, the mitochondrial outer membrane enzyme glycerol-3-phosphate acyltransferase esterifies an acyl-group to the sn-1 position of sn-glycerol 3-phosphate to form 1-acyl-sn-glycerol 3-phosphate (lysophosphatidic acid or LPA). Third, the enzyme 1-acyl-sn-glycerol-3-phosphate acyltransferase converts LPA into phosphatidic acid (PA or 1,2-diacyl-sn-glycerol 3-phosphate) by esterifying an acyl-group to the sn-2 position of the glycerol backbone. PA is then transferred to the inner mitochondrial membrane to continue cardiolipin synthesis. Fourth, magnesium-dependent phosphatidate cytidylyltransferase catalyzes the conversion of PA into CDP-diacylglycerol. Fifth, CDP-diacylglycerol--glycerol-3-phosphate 3-phosphatidyltransferase synthesizes phosphatidylglycerophosphate (PGP). Sixth, phosphatidylglycerophosphatase and protein-tyrosine phosphatase dephosphorylates PGP to form phosphatidylglycerol (PG). Last, cardiolipin synthase catalyzes the synthesis of cardiolipin by transferring a phosphatidyl group from a second CDP-diacylglycerol to PG. It requires a divalent metal cation cofactor.

References:
PMID 16678169, PMID 21173190, PMID 22409430, PMID 16460752, PMID 24549054, PMID 7772607, PMID 14702039, PMID 17974005